One subsystem of ZS_bin_17_pep (JianfengLiu1/Biohydrogen_GEMs_iMeta), a genome-scale metabolic model of an organism or community that the file does not name: 5 reactions and 6 genes.
The model file names no subsystems; reactions are grouped by the subsystem or pathway that their identifiers have in BiGG, VMH, KEGG or MetaCyc, so a group may be only a fragment of its pathway.

1. Alanine racemase, EC 5.1.1.1
   L-Alanine ⇌ D-Alanine  (cytosol)
   Genes: ZS_bin_17_GM000449

2. L-alanine transaminase, EC 2.6.1.2
   2-Oxoglutarate + L-Alanine ⇌ L-Glutamate + Pyruvate  (cytosol)
   Genes: ZS_bin_17_GM001231

3. Aspartate transaminase, EC 2.6.1.1
   2-Oxoglutarate + L-Aspartate ⇌ L-Glutamate + Oxaloacetate  (cytosol)
   Genes: ZS_bin_17_GM000578 or ZS_bin_17_GM001019 or ZS_bin_17_GM001231

4. L-asparaginase, EC 3.5.1.1, 3.5.1.38, 3.5.5.4
   L-Asparagine + H2O → L-Aspartate + Ammonium  (cytosol)
   Genes: ZS_bin_17_GM000405 or ZS_bin_17_GM000555

5. L-asparaginase, EC 3.5.1.1, 3.5.1.38, 3.5.5.4
   L-Asparagine + H2O → L-Aspartate + Ammonium  (periplasm)
   Genes: ZS_bin_17_GM000405

Genes: ZS_bin_17_GM000449, ZS_bin_17_GM001231, ZS_bin_17_GM000405, ZS_bin_17_GM000555, ZS_bin_17_GM000578, ZS_bin_17_GM001019

Subsystem: Alanine and Aspartate Metabolism